The Consensus Genome-Scale Metabolic Model of Yeast (hongzhonglu/digital_cell_course): Transport [erm, lp]
Organism: Saccharomyces cerevisiae S288C
78 reactions.

- laurate [endoplasmic reticulum membrane] <=> laurate [lipid particle]. laurate transport, ER membrane-lipid particle, no gene assigned. MetaNetX MNXR135773.
- myristate [endoplasmic reticulum membrane] <=> myristate [lipid particle]. myristate transport, ER membrane-lipid particle, no gene assigned. MetaNetX MNXR128297.
- lignoceric acid [endoplasmic reticulum membrane] <=> lignoceric acid [lipid particle]. lignoceric acid transport, ER membrane-lipid particle, no gene assigned. MetaNetX MNXR128298.
- cerotic acid [endoplasmic reticulum membrane] <=> cerotic acid [lipid particle]. cerotic acid transport, ER membrane-lipid particle, no gene assigned. MetaNetX MNXR136128.
- triglyceride (1-16:0, 2-16:1, 3-16:0) [endoplasmic reticulum membrane] <=> triglyceride (1-16:0, 2-16:1, 3-16:0) [lipid particle]. TAG (1-16:0, 2-16:1, 3-16:0) transport, ER membrane-lipid particle, no gene assigned.
- triglyceride (1-16:0, 2-16:1, 3-16:1) [endoplasmic reticulum membrane] <=> triglyceride (1-16:0, 2-16:1, 3-16:1) [lipid particle]. TAG (1-16:0, 2-16:1, 3-16:1) transport, ER membrane-lipid particle, no gene assigned.
- triglyceride (1-16:0, 2-16:1, 3-18:0) [endoplasmic reticulum membrane] <=> triglyceride (1-16:0, 2-16:1, 3-18:0) [lipid particle]. TAG (1-16:0, 2-16:1, 3-18:0) transport, ER membrane-lipid particle, no gene assigned.
- triglyceride (1-16:0, 2-16:1, 3-18:1) [endoplasmic reticulum membrane] <=> triglyceride (1-16:0, 2-16:1, 3-18:1) [lipid particle]. TAG (1-16:0, 2-16:1, 3-18:1) transport, ER membrane-lipid particle, no gene assigned.
- triglyceride (1-16:1, 2-16:1, 3-16:0) [endoplasmic reticulum membrane] <=> triglyceride (1-16:1, 2-16:1, 3-16:0) [lipid particle]. TAG (1-16:1, 2-16:1, 3-16:0) transport, ER membrane-lipid particle, no gene assigned.
- triglyceride (1-16:1, 2-16:1, 3-16:1) [endoplasmic reticulum membrane] <=> triglyceride (1-16:1, 2-16:1, 3-16:1) [lipid particle]. TAG (1-16:1, 2-16:1, 3-16:1) transport, ER membrane-lipid particle, no gene assigned.
- triglyceride (1-16:1, 2-16:1, 3-18:0) [endoplasmic reticulum membrane] <=> triglyceride (1-16:1, 2-16:1, 3-18:0) [lipid particle]. TAG (1-16:1, 2-16:1, 3-18:0) transport, ER membrane-lipid particle, no gene assigned.
- triglyceride (1-16:1, 2-16:1, 3-18:1) [endoplasmic reticulum membrane] <=> triglyceride (1-16:1, 2-16:1, 3-18:1) [lipid particle]. TAG (1-16:1, 2-16:1, 3-18:1) transport, ER membrane-lipid particle, no gene assigned.
- triglyceride (1-18:0, 2-16:1, 3-16:0) [endoplasmic reticulum membrane] <=> triglyceride (1-18:0, 2-16:1, 3-16:0) [lipid particle]. TAG (1-18:0, 2-16:1, 3-16:0) transport, ER membrane-lipid particle, no gene assigned.
- triglyceride (1-18:0, 2-16:1, 3-16:1) [endoplasmic reticulum membrane] <=> triglyceride (1-18:0, 2-16:1, 3-16:1) [lipid particle]. TAG (1-18:0, 2-16:1, 3-16:1) transport, ER membrane-lipid particle, no gene assigned.
- triglyceride (1-18:0, 2-16:1, 3-18:0) [endoplasmic reticulum membrane] <=> triglyceride (1-18:0, 2-16:1, 3-18:0) [lipid particle]. TAG (1-18:0, 2-16:1, 3-18:0) transport, ER membrane-lipid particle, no gene assigned.
- triglyceride (1-18:0, 2-16:1, 3-18:1) [endoplasmic reticulum membrane] <=> triglyceride (1-18:0, 2-16:1, 3-18:1) [lipid particle]. TAG (1-18:0, 2-16:1, 3-18:1) transport, ER membrane-lipid particle, no gene assigned.
- triglyceride (1-18:1, 2-16:1, 3-16:0) [endoplasmic reticulum membrane] <=> triglyceride (1-18:1, 2-16:1, 3-16:0) [lipid particle]. TAG (1-18:1, 2-16:1, 3-16:0) transport, ER membrane-lipid particle, no gene assigned.
- triglyceride (1-18:1, 2-16:1, 3-16:1) [endoplasmic reticulum membrane] <=> triglyceride (1-18:1, 2-16:1, 3-16:1) [lipid particle]. TAG (1-18:1, 2-16:1, 3-16:1) transport, ER membrane-lipid particle, no gene assigned.
- triglyceride (1-18:1, 2-16:1, 3-18:0) [endoplasmic reticulum membrane] <=> triglyceride (1-18:1, 2-16:1, 3-18:0) [lipid particle]. TAG (1-18:1, 2-16:1, 3-18:0) transport, ER membrane-lipid particle, no gene assigned.
- triglyceride (1-18:1, 2-16:1, 3-18:1) [endoplasmic reticulum membrane] <=> triglyceride (1-18:1, 2-16:1, 3-18:1) [lipid particle]. TAG (1-18:1, 2-16:1, 3-18:1) transport, ER membrane-lipid particle, no gene assigned.
- triglyceride (1-16:0, 2-18:1, 3-16:0) [endoplasmic reticulum membrane] <=> triglyceride (1-16:0, 2-18:1, 3-16:0) [lipid particle]. TAG (1-16:0, 2-18:1, 3-16:0) transport, ER membrane-lipid particle, no gene assigned.
- triglyceride (1-16:0, 2-18:1, 3-16:1) [endoplasmic reticulum membrane] <=> triglyceride (1-16:0, 2-18:1, 3-16:1) [lipid particle]. TAG (1-16:0, 2-18:1, 3-16:1) transport, ER membrane-lipid particle, no gene assigned.
- triglyceride (1-16:0, 2-18:1, 3-18:0) [endoplasmic reticulum membrane] <=> triglyceride (1-16:0, 2-18:1, 3-18:0) [lipid particle]. TAG (1-16:0, 2-18:1, 3-18:0) transport, ER membrane-lipid particle, no gene assigned.
- triglyceride (1-16:0, 2-18:1, 3-18:1) [endoplasmic reticulum membrane] <=> triglyceride (1-16:0, 2-18:1, 3-18:1) [lipid particle]. TAG (1-16:0, 2-18:1, 3-18:1) transport, ER membrane-lipid particle, no gene assigned.
- triglyceride (1-16:1, 2-18:1, 3-16:0) [endoplasmic reticulum membrane] <=> triglyceride (1-16:1, 2-18:1, 3-16:0) [lipid particle]. TAG (1-16:1, 2-18:1, 3-16:0) transport, ER membrane-lipid particle, no gene assigned.
- triglyceride (1-16:1, 2-18:1, 3-16:1) [endoplasmic reticulum membrane] <=> triglyceride (1-16:1, 2-18:1, 3-16:1) [lipid particle]. TAG (1-16:1, 2-18:1, 3-16:1) transport, ER membrane-lipid particle, no gene assigned.
- triglyceride (1-16:1, 2-18:1, 3-18:0) [endoplasmic reticulum membrane] <=> triglyceride (1-16:1, 2-18:1, 3-18:0) [lipid particle]. TAG (1-16:1, 2-18:1, 3-18:0) transport, ER membrane-lipid particle, no gene assigned.
- triglyceride (1-16:1, 2-18:1, 3-18:1) [endoplasmic reticulum membrane] <=> triglyceride (1-16:1, 2-18:1, 3-18:1) [lipid particle]. TAG (1-16:1, 2-18:1, 3-18:1) transport, ER membrane-lipid particle, no gene assigned.
- triglyceride (1-18:0, 2-18:1, 3-16:0) [endoplasmic reticulum membrane] <=> triglyceride (1-18:0, 2-18:1, 3-16:0) [lipid particle]. TAG (1-18:0, 2-18:1, 3-16:0) transport, ER membrane-lipid particle, no gene assigned.
- triglyceride (1-18:0, 2-18:1, 3-16:1) [endoplasmic reticulum membrane] <=> triglyceride (1-18:0, 2-18:1, 3-16:1) [lipid particle]. TAG (1-18:0, 2-18:1, 3-16:1) transport, ER membrane-lipid particle, no gene assigned.
- triglyceride (1-18:0, 2-18:1, 3-18:0) [endoplasmic reticulum membrane] <=> triglyceride (1-18:0, 2-18:1, 3-18:0) [lipid particle]. TAG (1-18:0, 2-18:1, 3-18:0) transport, ER membrane-lipid particle, no gene assigned.
- triglyceride (1-18:0, 2-18:1, 3-18:1) [endoplasmic reticulum membrane] <=> triglyceride (1-18:0, 2-18:1, 3-18:1) [lipid particle]. TAG (1-18:0, 2-18:1, 3-18:1) transport, ER membrane-lipid particle, no gene assigned.
- triglyceride (1-18:1, 2-18:1, 3-16:0) [endoplasmic reticulum membrane] <=> triglyceride (1-18:1, 2-18:1, 3-16:0) [lipid particle]. TAG (1-18:1, 2-18:1, 3-16:0) transport, ER membrane-lipid particle, no gene assigned.
- triglyceride (1-18:1, 2-18:1, 3-16:1) [endoplasmic reticulum membrane] <=> triglyceride (1-18:1, 2-18:1, 3-16:1) [lipid particle]. TAG (1-18:1, 2-18:1, 3-16:1) transport, ER membrane-lipid particle, no gene assigned.
- triglyceride (1-18:1, 2-18:1, 3-18:0) [endoplasmic reticulum membrane] <=> triglyceride (1-18:1, 2-18:1, 3-18:0) [lipid particle]. TAG (1-18:1, 2-18:1, 3-18:0) transport, ER membrane-lipid particle, no gene assigned.
- triglyceride (1-18:1, 2-18:1, 3-18:1) [endoplasmic reticulum membrane] <=> triglyceride (1-18:1, 2-18:1, 3-18:1) [lipid particle]. TAG (1-18:1, 2-18:1, 3-18:1) transport, ER membrane-lipid particle, no gene assigned.
- episterol [endoplasmic reticulum membrane] <=> episterol [lipid particle]. episterol transport, ER membrane-lipid particle, no gene assigned. MetaNetX MNXR97944.
- fecosterol [endoplasmic reticulum membrane] <=> fecosterol [lipid particle]. fecosterol transport, ER membrane-lipid particle, no gene assigned. MetaNetX MNXR99529.
- lanosterol [endoplasmic reticulum membrane] <=> lanosterol [lipid particle]. lanosterol transport, ER membrane-lipid particle, no gene assigned. MetaNetX MNXR101014.
- zymosterol [endoplasmic reticulum membrane] <=> zymosterol [lipid particle]. zymosterol transport, ER membrane-lipid particle, no gene assigned. MetaNetX MNXR105285.
- ergosteryl palmitoleate [endoplasmic reticulum membrane] <=> ergosteryl palmitoleate [lipid particle]. ergosteryl palmitoleate transport, ER membrane-lipid particle, no gene assigned.
- ergosteryl oleate [endoplasmic reticulum membrane] <=> ergosteryl oleate [lipid particle]. ergosteryl oleate transport, ER membrane-lipid particle, no gene assigned.
- episteryl palmitoleate [endoplasmic reticulum membrane] <=> episteryl palmitoleate [lipid particle]. episteryl palmitoleate transport, ER membrane-lipid particle, no gene assigned.
- episteryl oleate [endoplasmic reticulum membrane] <=> episteryl oleate [lipid particle]. episteryl oleate transport, ER membrane-lipid particle, no gene assigned.
- fecosteryl palmitoleate [endoplasmic reticulum membrane] <=> fecosteryl palmitoleate [lipid particle]. fecosteryl palmitoleate transport, ER membrane-lipid particle, no gene assigned.
- fecosteryl oleate [endoplasmic reticulum membrane] <=> fecosteryl oleate [lipid particle]. fecosteryl oleate transport, ER membrane-lipid particle, no gene assigned.
- lanosteryl palmitoleate [endoplasmic reticulum membrane] <=> lanosteryl palmitoleate [lipid particle]. lanosteryl palmitoleate transport, ER membrane-lipid particle, no gene assigned.
- lanosteryl oleate [endoplasmic reticulum membrane] <=> lanosteryl oleate [lipid particle]. lanosteryl oleate transport, ER membrane-lipid particle, no gene assigned.
- zymosteryl palmitoleate [endoplasmic reticulum membrane] <=> zymosteryl palmitoleate [lipid particle]. zymosteryl palmitoleate transport, ER membrane-lipid particle, no gene assigned.
- zymosteryl oleate [endoplasmic reticulum membrane] <=> zymosteryl oleate [lipid particle]. zymosteryl oleate transport, ER membrane-lipid particle, no gene assigned.
- phosphatidylcholine (1-16:0, 2-16:1) [endoplasmic reticulum membrane] <=> phosphatidylcholine (1-16:0, 2-16:1) [lipid particle]. phosphatidylcholine (1-16:0, 2-16:1) transport, ER membrane-lipid particle, no gene assigned.
- phosphatidylcholine (1-16:1, 2-16:1) [endoplasmic reticulum membrane] <=> phosphatidylcholine (1-16:1, 2-16:1) [lipid particle]. phosphatidylcholine (1-16:1, 2-16:1) transport, ER membrane-lipid particle, no gene assigned.
- phosphatidylcholine (1-18:0, 2-16:1) [endoplasmic reticulum membrane] <=> phosphatidylcholine (1-18:0, 2-16:1) [lipid particle]. phosphatidylcholine (1-18:0, 2-16:1) transport, ER membrane-lipid particle, no gene assigned.
- phosphatidylcholine (1-18:1, 2-16:1) [endoplasmic reticulum membrane] <=> phosphatidylcholine (1-18:1, 2-16:1) [lipid particle]. phosphatidylcholine (1-18:1, 2-16:1) transport, ER membrane-lipid particle, no gene assigned.
- phosphatidylcholine (1-16:0, 2-18:1) [endoplasmic reticulum membrane] <=> phosphatidylcholine (1-16:0, 2-18:1) [lipid particle]. phosphatidylcholine (1-16:0, 2-18:1) transport, ER membrane-lipid particle, no gene assigned.
- phosphatidylcholine (1-16:1, 2-18:1) [endoplasmic reticulum membrane] <=> phosphatidylcholine (1-16:1, 2-18:1) [lipid particle]. phosphatidylcholine (1-16:1, 2-18:1) transport, ER membrane-lipid particle, no gene assigned.
- phosphatidylcholine (1-18:0, 2-18:1) [endoplasmic reticulum membrane] <=> phosphatidylcholine (1-18:0, 2-18:1) [lipid particle]. phosphatidylcholine (1-18:0, 2-18:1) transport, ER membrane-lipid particle, no gene assigned.
- phosphatidylcholine (1-18:1, 2-18:1) [endoplasmic reticulum membrane] <=> phosphatidylcholine (1-18:1, 2-18:1) [lipid particle]. phosphatidylcholine (1-18:1, 2-18:1) transport, ER membrane-lipid particle, no gene assigned.
- phosphatidylethanolamine (1-16:0, 2-16:1) [endoplasmic reticulum membrane] <=> phosphatidylethanolamine (1-16:0, 2-16:1) [lipid particle]. phosphatidylethanolamine (1-16:0, 2-16:1) transport, ER membrane-lipid particle, no gene assigned.
- phosphatidylethanolamine (1-16:1, 2-16:1) [endoplasmic reticulum membrane] <=> phosphatidylethanolamine (1-16:1, 2-16:1) [lipid particle]. phosphatidylethanolamine (1-16:1, 2-16:1) transport, ER membrane-lipid particle, no gene assigned.
- phosphatidylethanolamine (1-18:0, 2-16:1) [endoplasmic reticulum membrane] <=> phosphatidylethanolamine (1-18:0, 2-16:1) [lipid particle]. phosphatidylethanolamine (1-18:0, 2-16:1) transport, ER membrane-lipid particle, no gene assigned.
- phosphatidylethanolamine (1-18:1, 2-16:1) [endoplasmic reticulum membrane] <=> phosphatidylethanolamine (1-18:1, 2-16:1) [lipid particle]. phosphatidylethanolamine (1-18:1, 2-16:1) transport, ER membrane-lipid particle, no gene assigned.
- phosphatidylethanolamine (1-16:0, 2-18:1) [endoplasmic reticulum membrane] <=> phosphatidylethanolamine (1-16:0, 2-18:1) [lipid particle]. phosphatidylethanolamine (1-16:0, 2-18:1) transport, ER membrane-lipid particle, no gene assigned.
- phosphatidylethanolamine (1-16:1, 2-18:1) [endoplasmic reticulum membrane] <=> phosphatidylethanolamine (1-16:1, 2-18:1) [lipid particle]. phosphatidylethanolamine (1-16:1, 2-18:1) transport, ER membrane-lipid particle, no gene assigned.
- phosphatidylethanolamine (1-18:0, 2-18:1) [endoplasmic reticulum membrane] <=> phosphatidylethanolamine (1-18:0, 2-18:1) [lipid particle]. phosphatidylethanolamine (1-18:0, 2-18:1) transport, ER membrane-lipid particle, no gene assigned.
- phosphatidylethanolamine (1-18:1, 2-18:1) [endoplasmic reticulum membrane] <=> phosphatidylethanolamine (1-18:1, 2-18:1) [lipid particle]. phosphatidylethanolamine (1-18:1, 2-18:1) transport, ER membrane-lipid particle, no gene assigned.
- 1-acylglycerophosphocholine (16:0) [endoplasmic reticulum membrane] <=> 1-acylglycerophosphocholine (16:0) [lipid particle]. 1-acylglycerophosphocholine (16:0) transport, ER membrane-lipid particle, no gene assigned.
- 1-acylglycerophosphocholine (16:1) [endoplasmic reticulum membrane] <=> 1-acylglycerophosphocholine (16:1) [lipid particle]. 1-acylglycerophosphocholine (16:1) transport, ER membrane-lipid particle, no gene assigned.
- 1-acylglycerophosphocholine (18:0) [endoplasmic reticulum membrane] <=> 1-acylglycerophosphocholine (18:0) [lipid particle]. 1-acylglycerophosphocholine (18:0) transport, ER membrane-lipid particle, no gene assigned.
- 1-acylglycerophosphocholine (18:1) [endoplasmic reticulum membrane] <=> 1-acylglycerophosphocholine (18:1) [lipid particle]. 1-acylglycerophosphocholine (18:1) transport, ER membrane-lipid particle, no gene assigned.
- 1-acylglycerophosphoethanolamine (16:0) [endoplasmic reticulum membrane] <=> 1-acylglycerophosphoethanolamine (16:0) [lipid particle]. 1-acylglycerophosphoethanolamine (16:0) transport, ER membrane-lipid particle, no gene assigned.
- 1-acylglycerophosphoethanolamine (16:1) [endoplasmic reticulum membrane] <=> 1-acylglycerophosphoethanolamine (16:1) [lipid particle]. 1-acylglycerophosphoethanolamine (16:1) transport, ER membrane-lipid particle, no gene assigned.
- 1-acylglycerophosphoethanolamine (18:0) [endoplasmic reticulum membrane] <=> 1-acylglycerophosphoethanolamine (18:0) [lipid particle]. 1-acylglycerophosphoethanolamine (18:0) transport, ER membrane-lipid particle, no gene assigned.
- 1-acylglycerophosphoethanolamine (18:1) [endoplasmic reticulum membrane] <=> 1-acylglycerophosphoethanolamine (18:1) [lipid particle]. 1-acylglycerophosphoethanolamine (18:1) transport, ER membrane-lipid particle, no gene assigned.
- phosphatidate (1-16:0, 2-18:1) [lipid particle] <=> phosphatidate (1-16:0, 2-18:1) [endoplasmic reticulum membrane]. phosphatidate (1-16:0, 2-18:1) transport, lipid particle-ER membrane, no gene assigned.
- phosphatidate (1-16:1, 2-18:1) [lipid particle] <=> phosphatidate (1-16:1, 2-18:1) [endoplasmic reticulum membrane]. phosphatidate (1-16:1, 2-18:1) transport, lipid particle-ER membrane, no gene assigned.
- phosphatidate (1-18:0, 2-18:1) [lipid particle] <=> phosphatidate (1-18:0, 2-18:1) [endoplasmic reticulum membrane]. phosphatidate (1-18:0, 2-18:1) transport, lipid particle-ER membrane, no gene assigned.
- phosphatidate (1-18:1, 2-18:1) [lipid particle] <=> phosphatidate (1-18:1, 2-18:1) [endoplasmic reticulum membrane]. phosphatidate (1-18:1, 2-18:1) transport, lipid particle-ER membrane, no gene assigned.